A KEGG organism pathway
Organism: Hyphomicrobium denitrificans 1NES1 (Prokaryotes > Bacteria > Alphaproteobacteria > Hyphomicrobium)
Projected from a reference pathway through KEGG orthologs, so not all of it need apply to this organism.
Only part of this genome's gene assignments is listed here.

[Reaction sequence 1]
(1) D-Fructose 6-phosphate => D-Glucosamine 6-phosphate. L-Glutamine + D-Fructose 6-phosphate <=> L-Glutamate + D-Glucosamine 6-phosphate (R00768, EC 2.6.1.16). Catalysed by glutamine---fructose-6-phosphate transaminase (isomerizing): HYPDE_30133.
(2) D-Glucosamine 6-phosphate <=> alpha-D-Glucosamine 1-phosphate. alpha-D-Glucosamine 1-phosphate <=> D-Glucosamine 6-phosphate (R02060, EC 5.4.2.10). Catalysed by phosphoglucosamine mutase: glmM (HYPDE_35648).
(3) alpha-D-Glucosamine 1-phosphate => N-Acetyl-alpha-D-glucosamine 1-phosphate. Acetyl-CoA + alpha-D-Glucosamine 1-phosphate <=> CoA + N-Acetyl-alpha-D-glucosamine 1-phosphate (R05332, EC 2.3.1.157). Catalysed by bifunctional UDP-N-acetylglucosamine pyrophosphorylase / glucosamine-1-phosphate N-acetyltransferase: HYPDE_30128.
(4) N-Acetyl-alpha-D-glucosamine 1-phosphate => UDP-N-acetyl-alpha-D-glucosamine. UTP + N-Acetyl-alpha-D-glucosamine 1-phosphate <=> Diphosphate + UDP-N-acetyl-alpha-D-glucosamine (R00416, EC 2.7.7.23). Catalysed by bifunctional UDP-N-acetylglucosamine pyrophosphorylase / glucosamine-1-phosphate N-acetyltransferase: HYPDE_30128.
(5) UDP-N-acetyl-alpha-D-glucosamine => UDP-N-acetyl-3-(1-carboxyvinyl)-D-glucosamine. Phosphoenolpyruvate + UDP-N-acetyl-alpha-D-glucosamine <=> UDP-N-acetyl-3-(1-carboxyvinyl)-D-glucosamine + Orthophosphate (R00660, EC 2.5.1.7). Catalysed by UDP-N-acetylglucosamine 1-carboxyvinyltransferase: HYPDE_37233.
(6) UDP-N-acetyl-3-(1-carboxyvinyl)-D-glucosamine => UDP-N-acetylmuramate. UDP-N-acetylmuramate + NAD+ <=> UDP-N-acetyl-3-(1-carboxyvinyl)-D-glucosamine + NADH + H+ (R03191, EC 1.3.1.98). Catalysed by UDP-N-acetylmuramate dehydrogenase: murB (HYPDE_23758). Alternatively: UDP-N-acetylmuramate + NADP+ <=> UDP-N-acetyl-3-(1-carboxyvinyl)-D-glucosamine + NADPH + H+ (R03192, EC 1.3.1.98). Catalysed by UDP-N-acetylmuramate dehydrogenase: murB.

[Reaction sequence 2]
(1) alpha-D-Glucose => alpha-D-Glucose 6-phosphate. Polyphosphate + alpha-D-Glucose <=> Polyphosphate + alpha-D-Glucose 6-phosphate (R02189, EC 2.7.1.63). Catalysed by polyphosphate glucokinase: HYPDE_26178, HYPDE_29663.
(2) alpha-D-Glucose 6-phosphate <=> D-Glucose 1-phosphate. D-Glucose 1-phosphate <=> alpha-D-Glucose 6-phosphate (R00959, EC 5.4.2.2). Catalysed by phosphomannomutase / phosphoglucomutase: HYPDE_31173.
(3) D-Glucose 1-phosphate <=> UDP-glucose. UTP + D-Glucose 1-phosphate <=> Diphosphate + UDP-glucose (R00289, EC 2.7.7.9). Catalysed by UTP--glucose-1-phosphate uridylyltransferase: HYPDE_36903.

[Reaction sequence 3]
(1) D-Fructose 6-phosphate <=> D-Mannose 6-phosphate. D-Mannose 6-phosphate <=> D-Fructose 6-phosphate (R00772, EC 5.3.1.8). Catalysed by mannose-1-phosphate guanylyltransferase / mannose-6-phosphate isomerase: HYPDE_23908.
(2) D-Mannose 6-phosphate <=> D-Mannose 1-phosphate (R01818, EC 5.4.2.8). Catalysed by phosphomannomutase / phosphoglucomutase: HYPDE_31173.
(3) D-Mannose 1-phosphate <=> GDP-mannose. GTP + D-Mannose 1-phosphate <=> Diphosphate + GDP-mannose (R00885, EC 2.7.7.13). Catalysed by mannose-1-phosphate guanylyltransferase / mannose-6-phosphate isomerase: HYPDE_23908.

[Reaction sequence 4]
(1) UDP-glucose => UDP-glucuronate. UDP-glucose + H2O + 2 NAD+ <=> UDP-glucuronate + 2 NADH + 2 H+ (R00286, EC 1.1.1.22). Catalysed by UDPglucose 6-dehydrogenase: HYPDE_38443.
(2) UDP-glucuronate <=> UDP-D-galacturonate (R01385, EC 5.1.3.6). Catalysed by UDP-glucuronate 4-epimerase: HYPDE_38823.

[Reaction sequence 5 (genes listed for only part of it)]
(1) 1,6-Anhydro-N-acetyl-beta-muramate => N-Acetylmuramic acid 6-phosphate. ATP + 1,6-Anhydro-N-acetyl-beta-muramate + H2O <=> ADP + N-Acetylmuramic acid 6-phosphate (R12755, EC 2.7.1.170). Catalysed by anhydro-N-acetylmuramic acid kinase: anmK (HYPDE_35373).
(2) N-Acetylmuramic acid 6-phosphate => N-Acetylmuramate. Reaction R11785.
(3) N-Acetylmuramate => N-Acetylmuramic acid alpha-1-phosphate. N-Acetylmuramate + ATP <=> N-Acetylmuramic acid alpha-1-phosphate + ADP (R11024, EC 2.7.1.221). Catalysed by N-acetylmuramate 1-kinase: HYPDE_34508.
(4) N-Acetylmuramic acid alpha-1-phosphate => UDP-N-acetylmuramate. N-Acetylmuramic acid alpha-1-phosphate + UTP <=> UDP-N-acetylmuramate + Diphosphate (R11025, EC 2.7.7.99). Catalysed by N-acetyl-alpha-D-muramate 1-phosphate uridylyltransferase: HYPDE_34513.

[Further reactions]
UDP-glucose <=> UDP-alpha-D-galactose (R00291, EC 5.1.3.2). Catalysed by UDP-glucose 4-epimerase: HYPDE_36898.
N-Acetyl-D-glucosamine => N-Acetyl-alpha-D-glucosamine 1-phosphate. N-Acetyl-D-glucosamine + ATP <=> N-Acetyl-alpha-D-glucosamine 1-phosphate + ADP (R08968, EC 2.7.1.162, 2.7.1.-). Catalysed by N-acetylmuramate 1-kinase: HYPDE_34508.
Chitobiose => N-Acetyl-D-glucosamine. Chitobiose + H2O <=> 2 N-Acetyl-D-glucosamine (R00022, EC 3.2.1.52). Catalysed by beta-N-acetylhexosaminidase: HYPDE_25098, HYPDE_34393.
alpha-D-Glucose 6-phosphate <=> beta-D-Fructose 6-phosphate (R02740, EC 5.3.1.9). Catalysed by glucose-6-phosphate isomerase: HYPDE_36598; transaldolase / glucose-6-phosphate isomerase: HYPDE_26208.
alpha-D-Glucose 6-phosphate <=> D-Fructose 6-phosphate (R13199, EC 5.3.1.9). Catalysed by glucose-6-phosphate isomerase: HYPDE_36598; transaldolase / glucose-6-phosphate isomerase: HYPDE_26208.
D-Glucose 1-phosphate <=> CDP-glucose. CTP + D-Glucose 1-phosphate <=> Diphosphate + CDP-glucose (R00956, EC 2.7.7.33). Catalysed by glucose-1-phosphate cytidylyltransferase: HYPDE_29598.
D-Glucose 1-phosphate => dTDP-glucose. dTTP + D-Glucose 1-phosphate <=> Diphosphate + dTDP-glucose (R02328, EC 2.7.7.24). Catalysed by glucose-1-phosphate thymidylyltransferase: HYPDE_25003.
D-Mannose => D-Mannose 6-phosphate. Protein N(pi)-phospho-L-histidine + D-Mannose <=> Protein histidine + D-Mannose 6-phosphate (R02630, EC 2.7.1.191). Catalysed by mannose PTS system EIIA component: HYPDE_34468.

The pathway described above: Amino sugar and nucleotide sugar metabolism - Hyphomicrobium denitrificans 1NES1
KEGG pathway hdt00520
Class: Metabolism > Glycan biosynthesis and metabolism

[Modules complete in this genome]
UDP-Glc biosynthesis, Glc => UDP-Glc (M00549)
UDP-GlcNAc biosynthesis, prokaryotes, Fru-6P => UDP-GlcNAc (M00909)
UDP-MurNAc biosynthesis, Fru-6P => UDP-MurNAc (M00995)
UDP-GlcA/GalA biosynthesis, UDP-Glc => UDP-GlcA => UDP-GalA (M00999)
GDP-Man biosynthesis, Fru-6P => GDP-Man (M01000)
